One subsystem of KBase model GCF_001314945.1, a genome-scale metabolic model of Apilactobacillus kunkeei: 7 reactions and 1 gene.
The model file names no subsystems; reactions are grouped by the subsystem or pathway that their identifiers have in BiGG, VMH, KEGG or MetaCyc, so a group may be only a fragment of its pathway.

reaction | equation | compartment | EC | gene rule | PMID
acetyl-CoA:propanoyl-CoA 2-C-acetyltransferase | Acetyl-CoA + Propionyl-CoA ⇌ CoA + 2-Methylacetoacetyl-CoA | cytosol | 2.3.1.16, 2.3.1.9 | APS55_RS02405 | -
(2S,3S)-3-hydroxy-2-methylbutanoyl-CoA:NAD+ oxidoreductase | NADH + H+ + 2-Methylacetoacetyl-CoA → NAD + 2-methyl-3-hydroxy-butyryl-CoA | cytosol | 1.1.1.178, 1.1.1.35 | - | -
(2S,3S)-3-Hydroxy-2-methylbutanoyl-CoA hydro-liase | 2-methyl-3-hydroxy-butyryl-CoA → H2O + Tiglyl-CoA | cytosol | 4.2.1.17 | - | -
(S)-3-Hydroxy-3-methylglutaryl-CoA hydro-lyase (trans-3-methylglutaconyl-CoA-forming) | HMG-CoA → H2O + 3-Methylglutaconyl-CoA | cytosol | 4.2.1.18 | - | -
3-Methylcrotonoyl-CoA:carbon-dioxide ligase (ADP-forming) | ADP + Phosphate + H+ + 3-Methylglutaconyl-CoA → ATP + H2CO3 + Dimethylacryloyl-CoA | cytosol | 6.4.1.4 | - | -
L-leucine:NAD+ oxidoreductase(deaminating) | NADH + NH3 + H+ + 4MOP → H2O + NAD + L-Leucine | cytosol | 1.4.1.9 | - | -
L-Valine:NAD+ oxidoreductase(deaminating) | NADH + NH3 + H+ + 3-Methyl-2-oxobutanoate → H2O + NAD + L-Valine | cytosol | 1.4.1.-, 1.4.1.23, 1.4.1.9 | - | -

Subsystem: Valine, leucine and isoleucine degradation